Cardiolipin Biosynthesis CL(15:1(11Z)/15:1(9Z)/20:1(13Z)/22:1(11Z)) (SMP0011159, PW012017)

Organism: Saccharomyces cerevisiae
Category: Metabolic

Description
The biosynthesis of cardiolipin (CL) begins in the endoplasmic reticulum. Glycerone phosphate interacts with an NADPH resulting in the release of NADP and glycerol 3-phosphate. Glycerol 3-phosphate reacts with glycerol-3-phosphate O-acyltransferase resulting in the release of 1-acyl-sn-glycerol 3-phosphate (lysophosphatidic acid or LysoPA). The resulting compound reacts with an acyl-CoA via lysophosphatidate acyltransferase, resulting in the release of a phosphatidic acid (PA or 1,2-diacyl-sn-glycerol 3-phosphate). Phosphatidic acid is transported to the mitochondrial outer membrane. Once in, it gets transported into the mitochondrial inner membrane. The phosphatidic acid reacts with cytidine triphosphate through a phosphatidate cytidyltransferase resulting in the release of a CDP-diacylglycerol (CDP-DG). The resulting compound reacts with a glycerol 3-phosphate through a CDP-diacylglycerol-glycerol-3-phosphate 3-phosphatidyltransferase resulting in the release of cytidine monophosphate and phosphatidylglycerophosphate (PGP). PGP reacts with phosphatidylglycerophosphatase GEP4 resulting in the release of phosphatidylglycerol (PG). PG reacts with a CDP-DG through a cardiolipin synthase resulting in the release of CL and cytidine monophosphate. Cardiolipin remodelling begins with the removal of an acyl chain to form 1-monolysocardiolipin (1-MLCL) via the lipase Cld1p. This is followed by the enzyme Taz1p transferring an acyl chain from a phospholipid (e.g. phosphatidylcholine) to reform cardiolipin.

Reactions
1. Hydrogen Ion + Glycerone phosphate + NADPH => NADP + Glycerol 3-phosphate
2. (2E)-Hexadecenoyl-CoA + Glycerol 3-phosphate => Coenzyme A + 1-palmitoylglycerol 3-phosphate; catalysed by Glycerol-3-phosphate O-acyltransferase (GPT2, SCT1)
3. Palmityl-CoA + 1-palmitoylglycerol 3-phosphate => Coenzyme A + PA(15:1(11Z)/15:1(9Z)); catalysed by oleoyl-CoA: lysophosphatidate acyltransferase (LOA1, ALE1, TGL4, SLC1, TGL5)
4. Transport: PA(15:1(11Z)/15:1(9Z)) [Endoplasmic Reticulum] => PA(15:1(11Z)/15:1(9Z)) [Mitochondrial Outer Membrane]; transporter: ERMES COMPLEX (MMM1, MDM12, MDM10, MDM34)
5. Transport: PA(15:1(11Z)/15:1(9Z)) [Mitochondrial Outer Membrane] => PA(15:1(11Z)/15:1(9Z)) [Inner Membrane]; transporter: Ups1/Mdm35p heterodimer (UPS1, MDM35)
6. Cytidine triphosphate + PA(15:1(11Z)/15:1(9Z)) + Hydrogen Ion => CDP-DG(15:1(11Z)/15:1(9Z)) + Pyrophosphate; catalysed by Phosphatidate cytidylyltransferase (CDS1, TAM41); EC 2.7.7.41
7. CDP-DG(15:1(11Z)/15:1(9Z)) + Glycerol 3-phosphate => Cytidine monophosphate + Hydrogen Ion + PGP(15:1(11Z)/15:1(9Z)); catalysed by CDP-diacylglycerol--glycerol-3-phosphate 3-phosphatidyltransferase (PGS1); EC 2.7.8.5
8. Water + PGP(15:1(11Z)/15:1(9Z)) => PG(15:1(11Z)/15:1(9Z)) + Phosphate; catalysed by Phosphatidylglycerophosphatase GEP4, mitochondrial (GEP4); EC 3.1.3.27
9. PG(15:1(11Z)/15:1(9Z)) + CDP-DG(16:0/16:0) => Cytidine monophosphate + Hydrogen Ion + CL(15:1(11Z)/15:1(9Z)/20:1(13Z)/22:1(11Z)); catalysed by Cardiolipin synthase (CMP-forming) (CRD1); EC 2.7.8.41
10. CL(15:1(11Z)/15:1(9Z)/20:1(13Z)/22:1(11Z)) => CL(15:1(11Z)/15:1(9Z)/20:1(13Z)/22:1(11Z)) (the change is not specified)
11. CL(15:1(11Z)/15:1(9Z)/20:1(13Z)/22:1(11Z)) => 1-MLCL(0:0/16:0/16:0/16:0); catalysed by lipase Cldp1 (CENPK1137D_3078)
12. 1-MLCL(0:0/16:0/16:0/16:0) => 2-MLCL(16:0/16:0/16:0/0:0)
13. 2-MLCL(16:0/16:0/16:0/0:0) => 2-MLCL(16:0/16:0/16:0/0:0) (the change is not specified)
14. 2-MLCL(16:0/16:0/16:0/0:0) => CL(15:1(11Z)/15:1(9Z)/20:1(13Z)/22:1(11Z)); catalysed by transacylase Taz1p (CENPK1137D_1833)

Proteins
Glycerol-3-phosphate O-acyltransferase 2 (GPT2, P36148); Glycerol-3-phosphate O-acyltransferase 1 (SCT1, P32784); acyl-CoA:lyso-phospholipid acyltransferase (ALE1, Q08548); Probable 1-acyl-sn-glycerol-3-phosphate acyltransferase (SLC1, P33333); Lipase 4 (TGL4, P36165); Lysophosphatidic acid:oleoyl-CoA acyltransferase 1 (LOA1, Q06508); Lipase 5 (TGL5, Q12043); CDP-diacylglycerol--glycerol-3-phosphate 3-phosphatidyltransferase (PGS1, P25578); Phosphatidate cytidylyltransferase, mitochondrial (TAM41, P53230); Phosphatidylglycerophosphatase GEP4, mitochondrial (GEP4, P38812); Protein UPS1, mitochondrial (UPS1, Q05776); Mitochondrial distribution and morphology protein 34 (MDM34, P53083); Phosphatidate cytidylyltransferase (CDS1, P38221); Mitochondrial distribution and morphology protein 35 (MDM35, O60200); Maintenance of mitochondrial morphology protein 1 (MMM1, P41800); Mitochondrial distribution and morphology protein 10 (MDM10, P18409); Mitochondrial distribution and morphology protein 12 (MDM12, Q92328); Cardiolipin synthase (CMP-forming) (CRD1, Q07560); lipase Cldp1 (CENPK1137D_3078, N1P9W4); transacylase Taz1p (CENPK1137D_1833, N1NWI7)

Metabolites
(2E)-Hexadecenoyl-CoA; 1-MLCL(0:0/16:0/16:0/16:0); 1-palmitoylglycerol 3-phosphate; 2-MLCL(16:0/16:0/16:0/0:0); CDP-DG(15:1(11Z)/15:1(9Z)); CDP-DG(16:0/16:0); CL(15:1(11Z)/15:1(9Z)/20:1(13Z)/22:1(11Z)); Coenzyme A; Cytidine monophosphate; Cytidine triphosphate; Glycerol 3-phosphate; Glycerone phosphate; Hydrogen Ion; NADP; NADPH; PA(15:1(11Z)/15:1(9Z)); PG(15:1(11Z)/15:1(9Z)); PGP(15:1(11Z)/15:1(9Z)); Palmityl-CoA; Phosphate; Pyrophosphate; Water